One subsystem of 1341656.4 (emmamglass/PATHGENN), a genome-scale metabolic model of Francisella tularensis subsp. tularensis str. SCHU S4 substr. NR-28534: 12 reactions and 14 genes.
The model file names no subsystems; reactions are grouped by the subsystem or pathway that their identifiers have in BiGG, VMH, KEGG or MetaCyc, so a group may be only a fragment of its pathway.
The model names genes by KEGG entries, such as ftu:FTT_0306. These are probably homologs, not this organism's own genes.

1. Fumarate Hydratase, EC 4.2.1.2
   L-Malate <=> H2O + Fumarate  (cytosol)
   Genes: ftu:FTT_1600c or ftu:FTT_0306

2. Complex_II, EC 1.3.5.1
   Q + Succinate <=> QH2 + Fumarate  (cytosol)
   Genes: ftu:FTT_0075 or ftq:RO31_0078 or ftq:RO31_0077 or ftu:FTT_0074

3. Succinate Thiokinase, EC 6.2.1.5
   Succinate + ATP + CoA <=> Succinyl-CoA + ADP + Phosphate  (cytosol)
   Genes: ftu:FTT_0504c or ftu:FTT_0503c

4. 2-oxoacid dehydrogenase family protein, EC 2.3.1.61
   Dihydrolipoamide-E + Succinyl-CoA <=> S-Succinyldihydrolipoamide-E + CoA  (cytosol)
   Genes: ftu:FTT_0077

5. 2-oxoglutarate dehydrogenase E1 component, putative / oxoglutarate decarboxylase, putative / alpha-ketoglutaric dehydrogenase, putative, EC 1.2.4.2
   3-Carboxy-1-hydroxypropyl-ThPP + Enzyme N6-(lipoyl)lysine <=> TPP + S-Succinyldihydrolipoamide-E  (cytosol)
   Genes: ftu:FTT_0076

6. 2-Oxoglutarate Dehydrogenase E1 Component, Putative / Oxoglutarate Decarboxylase, Putative / Alpha-Ketoglutaric Dehydrogenase, Putative, EC 1.2.4.2
   2-Oxoglutarate + TPP + H+ => 3-Carboxy-1-hydroxypropyl-ThPP + CO2  (cytosol)
   Genes: ftu:FTT_0076

7. Malate Dehydrogenase (Nad), EC 1.1.1.299, 1.1.1.37
   NAD + L-Malate <=> NADH + Oxaloacetate + H+  (cytosol)
   Genes: ftu:FTT_0535c

8. Citrate Synthase, EC 2.3.3.1, 2.3.3.16, 2.3.3.3
   H2O + Acetyl-CoA + Oxaloacetate => CoA + H+ + Citrate  (cytosol)
   Genes: ftq:RO31_0076

9. Aconitate Hydratase, EC 4.2.1.3, 4.2.1.4
   Citrate <=> H2O + cis-Aconitate  (cytosol)
   Genes: ftu:FTT_0087

10. Aconitate Hydratase, Cytoplasmic, Putative / Citrate Hydro-Lyase/Aconitase, Putative, EC 4.2.1.3
   cis-Aconitate + H2O <=> Isocitrate  (cytosol)
   Genes: ftu:FTT_0087

11. Isocitrate:Nadp+ Oxidoreductase, EC 1.1.1.42
   Isocitrate + NADP <=> NADPH + H+ + Oxalosuccinate  (cytosol)
   Genes: ftu:FTT_1526c

12. IDH (ambiguous), EC 1.1.1.42, 4.1.1.-
   Oxalosuccinate + H+ => CO2 + 2-Oxoglutarate  (cytosol)
   Genes: ftu:FTT_1526c

Subsystem: Citrate cycle (TCA cycle)